One subsystem of AGORA2 Staphylococcus aureus M0633, a genome-scale metabolic model of Staphylococcus aureus M0633, version 2.01: 5 reactions and 4 genes.

1. Propanoate:CoA ligase (AMP-forming) irreversible
   ATP + H+ + Propionate => Propinol adenylate + Diphosphate  (cytosol)
   Genes: UIQ_RS12485

2. Propinol Adenylate:Coa Ligase (AMP-Forming) Ec:6.2.1.17 Ec:6.2.1.1
   Propinol adenylate + CoA <=> AMP + H+ + Propanoyl-CoA  (cytosol)
   Genes: UIQ_RS12485
   MetaNetX MNXR5630

3. ATP:(R)-Glycerate 3-Phosphotransferase Ec:2.7.1.31
   ATP + D-glycerate => 3-Phospho-D-glycerate + ADP + H+  (cytosol)
   Genes: UIQ_RS06890 or UIQ_RS16445
   MetaNetX MNXR2756

4. Isocitrate:NADP+ Oxidoreductase (Decarboxylating) Ec:1.1.1.42
   Isocitrate + NADP+ <=> oxalatosuccinate(3-) + H+ + NADPH  (cytosol)
   Genes: UIQ_RS12255
   KEGG R01899; MetaNetX MNXR105340

5. Oxalosuccinate:NADP+ Oxidoreductase (Decarboxylating) Ec:1.1.1.42
   oxalatosuccinate(3-) + H+ => 2-Oxoglutarate + CO2  (cytosol)
   Genes: UIQ_RS12255
   KEGG R00268; MetaNetX MNXR105305

Subsystem: Unassigned